A KEGG organism pathway
Organism: Paenibacillus polymyxa Sb3-1 (Prokaryotes > Bacteria > Bacilli > Paenibacillus) (part 2 of 2)
The steps and any description are KEGG's general ones. This genome's genes are matched to them by orthology.

Further reactions:
* Pyruvate <=> Acetyl-CoA. Pyruvate + CoA + NAD+ <=> Acetyl-CoA + CO2 + NADH + H+ (R00209, EC 1.2.1.104). Catalysed by pyruvate dehydrogenase E1 component subunit alpha: RE92_23190; pyruvate dehydrogenase E1 component subunit beta: RE92_23195; dihydrolipoyl dehydrogenase: RE92_08585, RE92_21740, RE92_23205; pyruvate dehydrogenase E2 component (dihydrolipoyllysine-residue acetyltransferase): RE92_23200.
* Pyruvate <=> Acetyl-CoA. Acetyl-CoA + Formate <=> CoA + Pyruvate (R00212, EC 2.3.1.54). Catalysed by formate C-acetyltransferase: RE92_21480.
* (S)-3-Hydroxybutanoyl-CoA <=> Acetoacetyl-CoA. (S)-3-Hydroxybutanoyl-CoA + NADP+ <=> Acetoacetyl-CoA + NADPH + H+ (R01976, EC 1.1.1.157). Catalysed by 3-hydroxybutyryl-CoA dehydrogenase: RE92_22320.
* L-Glutamate <=> L-Glutamine. 2 L-Glutamate + NADP+ <=> L-Glutamine + 2-Oxoglutarate + NADPH + H+ (R00114, EC 1.4.1.13). Catalysed by glutamate synthase (NADPH) large chain: RE92_06105; glutamate synthase (NADPH) small chain: RE92_23220.
* 2-Oxoglutarate <=> Succinyl-CoA. 2-Oxoglutarate + CoA + NAD+ <=> Succinyl-CoA + CO2 + NADH + H+ (R08549, EC 1.2.1.105). Catalysed by 2-oxoglutarate dehydrogenase E1 component: RE92_04920; dihydrolipoyl dehydrogenase: RE92_08585, RE92_21740, RE92_23205; 2-oxoglutarate dehydrogenase E2 component (dihydrolipoamide succinyltransferase): RE92_04915.
* L-Glutamate <=> L-Glutamyl-tRNA(Glu). tRNA(Glu) + L-Glutamate + ATP <=> L-Glutamyl-tRNA(Glu) + Diphosphate + AMP (R05578, EC 6.1.1.17). Catalysed by glutamyl-tRNA synthetase: RE92_01840.
* L-Glutamyl-tRNA(Glu) <=> (S)-4-Amino-5-oxopentanoate. L-Glutamyl-tRNA(Glu) + NADPH + H+ <=> (S)-4-Amino-5-oxopentanoate + tRNA(Glu) + NADP+ (R04109, EC 1.2.1.70). Catalysed by glutamyl-tRNA reductase: RE92_17760.
* (S)-4-Amino-5-oxopentanoate <=> 5-Aminolevulinate. 5-Aminolevulinate <=> (S)-4-Amino-5-oxopentanoate (R02272, EC 5.4.3.8). Catalysed by glutamate-1-semialdehyde 2,1-aminomutase: RE92_07910, RE92_17790.
* 5-Aminolevulinate <=> Porphobilinogen. 2 5-Aminolevulinate <=> Porphobilinogen + 2 H2O (R00036, EC 4.2.1.24). Catalysed by porphobilinogen synthase: RE92_17785.
* Porphobilinogen <=> Hydroxymethylbilane. 4 Porphobilinogen + H2O <=> Hydroxymethylbilane + 4 Ammonia (R00084, EC 2.5.1.61). Catalysed by hydroxymethylbilane synthase: RE92_17775.
* Hydroxymethylbilane <=> Uroporphyrinogen III. Hydroxymethylbilane <=> Uroporphyrinogen III + H2O (R03165, EC 4.2.1.75). Catalysed by uroporphyrinogen-III synthase: RE92_13550; uroporphyrinogen III methyltransferase / synthase: RE92_17780.
* Uroporphyrinogen III <=> Precorrin 2. 2 S-Adenosyl-L-methionine + Uroporphyrinogen III <=> 2 S-Adenosyl-L-homocysteine + Precorrin 2 (R03194, EC 2.1.1.107). Catalysed by uroporphyrinogen III methyltransferase / synthase: RE92_17780.
* 3-Phospho-D-glycerate <=> 3-Phosphonooxypyruvate. 3-Phospho-D-glycerate + NAD+ <=> 3-Phosphonooxypyruvate + NADH + H+ (R01513, EC 1.1.1.95). Catalysed by D-3-phosphoglycerate dehydrogenase / 2-oxoglutarate reductase: RE92_21945.
* Glycerone phosphate <=> Methylglyoxal. Glycerone phosphate <=> Methylglyoxal + Orthophosphate (R01016, EC 4.2.3.3). Catalysed by methylglyoxal synthase: RE92_22245.
* D-Fructose 6-phosphate <=> D-Erythrose 4-phosphate. D-Fructose 6-phosphate + Orthophosphate <=> Acetyl phosphate + D-Erythrose 4-phosphate + H2O (R00761, EC 4.1.2.22). Catalysed by xylulose-5-phosphate/fructose-6-phosphate phosphoketolase: RE92_10645.
* D-Ribose 5-phosphate <=> 5-Phospho-alpha-D-ribose 1-diphosphate. ATP + D-Ribose 5-phosphate <=> AMP + 5-Phospho-alpha-D-ribose 1-diphosphate (R01049, EC 2.7.6.1). Catalysed by ribose-phosphate pyrophosphokinase: RE92_11505.
* L-Serine <=> O-Acetyl-L-serine. L-Serine + Acetyl-CoA <=> O-Acetyl-L-serine + CoA (R00586, EC 2.3.1.30). Catalysed by serine O-acetyltransferase: RE92_14715.
* Hydrogen sulfide + O-Acetyl-L-serine <=> Acetate + L-Cysteine. O-Acetyl-L-serine + Hydrogen sulfide <=> L-Cysteine + Acetate (R00897, EC 2.5.1.47). Catalysed by cysteine synthase: RE92_07275, RE92_11375.
* L-Serine <=> 5,10-Methylenetetrahydromethanopterin. L-Serine + 5,6,7,8-Tetrahydromethanopterin <=> 5,10-Methylenetetrahydromethanopterin + Glycine + H2O (R09099, EC 2.1.2.1). Catalysed by glycine hydroxymethyltransferase: RE92_13945.
* 2-Phospho-D-glycerate <=> 3-Phospho-D-glycerate (R01518, EC 5.4.2.11, 5.4.2.12). Catalysed by 2,3-bisphosphoglycerate-dependent phosphoglycerate mutase: RE92_11135, RE92_12125, gpmA (RE92_13005); 2,3-bisphosphoglycerate-independent phosphoglycerate mutase: RE92_10740.
* alpha-D-Glucose 6-phosphate <=> beta-D-Fructose 6-phosphate (R02740, EC 5.3.1.9). Catalysed by glucose-6-phosphate isomerase: RE92_05315.
* 3-Fumarylpyruvate <=> Fumarate + Pyruvate. 3-Fumarylpyruvate + H2O <=> Fumarate + Pyruvate (R01085, EC 3.7.1.20). Catalysed by fumarylpyruvate hydrolase: RE92_03410.
* 4-Hydroxybenzoate <=> Phenol. 4-Hydroxybenzoate <=> Phenol + CO2 (R01238, EC 4.1.1.61). Catalysed by vanillate/4-hydroxybenzoate decarboxylase subunit C: RE92_09795; flavin prenyltransferase: RE92_09800, RE92_22090; 4-hydroxybenzoate decarboxylase subunit C: RE92_16680; vanillate/4-hydroxybenzoate decarboxylase subunit D: RE92_09790.
* Formate <=> CO2. Formate + NAD+ <=> H+ + CO2 + NADH (R00519, EC 1.17.1.9). Catalysed by formate dehydrogenase major subunit: RE92_19720.
* 2,3-Dihydroxytoluene <=> 2-Hydroxy-6-keto-2,4-heptadienoate. 2,3-Dihydroxytoluene + Oxygen <=> 2-Hydroxy-6-keto-2,4-heptadienoate (R04089, EC 1.13.11.2). Catalysed by catechol 2,3-dioxygenase: RE92_23700.
* S-(Hydroxymethyl)glutathione <=> S-Formylglutathione. S-(Hydroxymethyl)glutathione + NAD+ <=> S-Formylglutathione + NADH + H+ (R06983, EC 1.1.1.284). Catalysed by S-(hydroxymethyl)glutathione dehydrogenase / alcohol dehydrogenase: RE92_12390.
* D-Gluconic acid <=> 6-Phospho-D-gluconate. ATP + D-Gluconic acid <=> ADP + 6-Phospho-D-gluconate (R01737, EC 2.7.1.12). Catalysed by gluconokinase: RE92_09430, RE92_12190.
* 2-Dehydro-3-deoxy-D-gluconate <=> (4S)-4,6-Dihydroxy-2,5-dioxohexanoate. 2-Dehydro-3-deoxy-D-gluconate + NAD+ <=> (4S)-4,6-Dihydroxy-2,5-dioxohexanoate + NADH + H+ (R01542, EC 1.1.1.127). Catalysed by 2-dehydro-3-deoxy-D-gluconate 5-dehydrogenase: RE92_13180.
* L-Aspartate 4-semialdehyde <=> (2S,4S)-4-Hydroxy-2,3,4,5-tetrahydrodipicolinate. L-Aspartate 4-semialdehyde + Pyruvate <=> (2S,4S)-4-Hydroxy-2,3,4,5-tetrahydrodipicolinate + H2O (R10147, EC 4.3.3.7). Catalysed by 4-hydroxy-tetrahydrodipicolinate synthase: RE92_00160, RE92_02115, RE92_24190.
* L-2,4-Diaminobutanoate <=> 1,3-Diaminopropane. L-2,4-Diaminobutanoate <=> 1,3-Diaminopropane + CO2 (R07650, EC 4.1.1.86). Catalysed by L-2,4-diaminobutyrate decarboxylase: RE92_18890.
* Ammonia <=> L-Glutamine. ATP + L-Glutamate + Ammonia <=> ADP + Orthophosphate + L-Glutamine (R00253, EC 6.3.1.2). Catalysed by glutamine synthetase: RE92_04565, RE92_22780.
* Acrylic acid <=> Acrylamide. Acrylic acid + Ammonia <=> Acrylamide + H2O (R05551, EC 3.5.1.4). Catalysed by amidase: RE92_00140.
* 3'-Phosphoadenylyl sulfate <=> Adenylyl sulfate. 3'-Phosphoadenylyl sulfate + H2O <=> Adenylyl sulfate + Orthophosphate (R00508, EC 3.1.3.7). Catalysed by bifunctional oligoribonuclease and PAP phosphatase NrnA: RE92_02175.
* O-Succinyl-L-homoserine + Hydrogen sulfide <=> L-Homocysteine + Succinate (R01288, EC 2.5.1.48). Catalysed by cystathionine gamma-synthase: RE92_04640.
* Nitrogen <=> Ammonia. 16 ATP + Nitrogen + 8 Reduced ferredoxin + 8 H+ + 16 H2O <=> 16 Orthophosphate + 16 ADP + 8 Oxidized ferredoxin + 2 Ammonia + Hydrogen (R05185, EC 1.18.6.1). Catalysed by nitrogenase molybdenum-iron protein alpha chain: RE92_06760; nitrogenase iron protein NifH: nifH; nitrogenase molybdenum-iron protein beta chain: RE92_06755.
* Thiosulfate <=> Sulfite. Thiosulfate + Cyanide ion <=> Sulfite + Thiocyanate (R01931, EC 2.8.1.1). Catalysed by thiosulfate/3-mercaptopyruvate sulfurtransferase: RE92_19610.
* D-Glucose 1-phosphate <=> UDP-glucose. UTP + D-Glucose 1-phosphate <=> Diphosphate + UDP-glucose (R00289, EC 2.7.7.9). Catalysed by UTP--glucose-1-phosphate uridylyltransferase: RE92_06080, RE92_10095, RE92_14515.
* UDP-glucose <=> UDP-glucuronate. UDP-glucose + H2O + 2 NAD+ <=> UDP-glucuronate + 2 NADH + 2 H+ (R00286, EC 1.1.1.22). Catalysed by UDPglucose 6-dehydrogenase: RE92_05945, RE92_06025.
* Ethanol <=> Acetaldehyde. Ethanol + NADP+ <=> Acetaldehyde + NADPH + H+ (R00746, EC 1.1.1.2). Catalysed by alcohol dehydrogenase (NADP+): RE92_06890.
* Ethanol <=> Acetaldehyde. Ethanol + NAD+ <=> Acetaldehyde + NADH + H+ (R00754, EC 1.1.1.1). Catalysed by S-(hydroxymethyl)glutathione dehydrogenase / alcohol dehydrogenase: RE92_12390; acetaldehyde dehydrogenase / alcohol dehydrogenase: RE92_21475; alcohol dehydrogenase, propanol-preferring: RE92_00075, adhP (RE92_10275).
* D-Fructose 1-phosphate <=> Glycerone phosphate. D-Fructose 1-phosphate <=> Glycerone phosphate + D-Glyceraldehyde (R02568, EC 4.1.2.13). Catalysed by fructose-bisphosphate aldolase, class II: RE92_11010.
* alpha-D-Glucose <=> beta-D-Glucose (R01602, EC 5.1.3.3). Catalysed by aldose 1-epimerase: RE92_16590, RE92_23655.
* beta-D-Glucose <=> beta-D-Glucose 6-phosphate. ATP + beta-D-Glucose <=> ADP + beta-D-Glucose 6-phosphate (R01600, EC 2.7.1.2). Catalysed by glucokinase: RE92_09995, RE92_10805.
* alpha-D-Glucose <=> alpha-D-Glucose 6-phosphate. ATP + alpha-D-Glucose <=> ADP + alpha-D-Glucose 6-phosphate (R01786, EC 2.7.1.2). Catalysed by glucokinase: RE92_09995, RE92_10805.
* D-Glucose 1-phosphate <=> alpha-D-Glucose 6-phosphate (R00959, EC 5.4.2.2). Catalysed by phosphoglucomutase: RE92_14075.
* Butanal <=> Butanoyl-CoA. Butanal + CoA + NAD+ <=> Butanoyl-CoA + NADH + H+ (R01172, EC 1.2.1.10). Catalysed by acetaldehyde dehydrogenase / alcohol dehydrogenase: RE92_21475.
* Butanoyl-CoA <=> Crotonoyl-CoA. Butanoyl-CoA + NAD+ <=> Crotonoyl-CoA + NADH + H+ (R01171, EC 1.3.1.44). Catalysed by enoyl-[acyl-carrier protein] reductase / trans-2-enoyl-CoA reductase (NAD+): RE92_03570, RE92_18675.
* D-Glucuronate <=> D-Fructuronate (R01482, EC 5.3.1.12). Catalysed by glucuronate isomerase: RE92_01680.
* L-Homoserine <=> O-Phospho-L-homoserine. ATP + L-Homoserine <=> ADP + O-Phospho-L-homoserine (R01771, EC 2.7.1.39). Catalysed by homoserine kinase: RE92_17915; homoserine kinase type II: RE92_19360.
* O-Phospho-L-homoserine <=> L-Threonine. O-Phospho-L-homoserine + H2O <=> L-Threonine + Orthophosphate (R01466, EC 4.2.3.1). Catalysed by threonine synthase: RE92_18990.
* L-Threonine <=> Glycine. L-Threonine <=> Glycine + Acetaldehyde (R00751, EC 4.1.2.48). Catalysed by threonine aldolase: RE92_15270.
* L-Homoserine <=> L-Aspartate 4-semialdehyde. L-Homoserine + NAD+ <=> L-Aspartate 4-semialdehyde + NADH + H+ (R01773, EC 1.1.1.3). Catalysed by homoserine dehydrogenase: RE92_17910.
* L-Homoserine <=> L-Aspartate 4-semialdehyde. L-Homoserine + NADP+ <=> L-Aspartate 4-semialdehyde + NADPH + H+ (R01775, EC 1.1.1.3). Catalysed by homoserine dehydrogenase: RE92_17910.
* L-Homoserine <=> O-Succinyl-L-homoserine. Succinyl-CoA + L-Homoserine <=> CoA + O-Succinyl-L-homoserine (R01777, EC 2.3.1.46). Catalysed by homoserine O-succinyltransferase/O-acetyltransferase: RE92_04645.
* Pectin <=> Pectate. Pectin + n H2O <=> n Methanol + Pectate (R02362, EC 3.1.1.11). Catalysed by pectinesterase: RE92_20685.
* Pectate <=> 4-(4-Deoxy-alpha-D-gluc-4-enuronosyl)-D-galacturonate. Pectate <=> 4-(4-Deoxy-alpha-D-gluc-4-enuronosyl)-D-galacturonate + Pectate (R02361, EC 4.2.2.2). Catalysed by pectate lyase: RE92_18705; pectate lyase C: RE92_07300.
* L-Rhamnose <=> L-Rhamnulose (R02437, EC 5.3.1.14). Catalysed by L-rhamnose isomerase: RE92_12550; L-rhamnose isomerase / sugar isomerase: RE92_01070.
* L-Rhamnulose <=> L-Rhamnulose 1-phosphate. ATP + L-Rhamnulose <=> ADP + L-Rhamnulose 1-phosphate (R03014, EC 2.7.1.5). Catalysed by rhamnulokinase: RE92_01065, RE92_12555.
* L-Rhamnulose 1-phosphate <=> (S)-Lactaldehyde + Glycerone phosphate. L-Rhamnulose 1-phosphate <=> Glycerone phosphate + (S)-Lactaldehyde (R02263, EC 4.1.2.19). Catalysed by rhamnulose-1-phosphate aldolase: RE92_12545.
* (S)-Lactate <=> Pyruvate. (S)-Lactate + NAD+ <=> Pyruvate + NADH + H+ (R00703, EC 1.1.1.27). Catalysed by L-lactate dehydrogenase: ldh (RE92_09445), RE92_23580.
* D-Mannonate <=> D-Fructuronate. D-Mannonate + NAD+ <=> D-Fructuronate + NADH + H+ (R02454, EC 1.1.1.57). Catalysed by fructuronate reductase: RE92_00190.
* LL-2,6-Diaminoheptanedioate <=> meso-2,6-Diaminoheptanedioate (R02735, EC 5.1.1.7). Catalysed by diaminopimelate epimerase: RE92_21230.
* meso-2,6-Diaminoheptanedioate <=> L-Lysine. meso-2,6-Diaminoheptanedioate <=> L-Lysine + CO2 (R00451, EC 4.1.1.20). Catalysed by diaminopimelate decarboxylase: RE92_17280, RE92_21850.
* D-Fructose <=> D-Fructose 1-phosphate. Protein N(pi)-phospho-L-histidine + D-Fructose <=> Protein histidine + D-Fructose 1-phosphate (R03232, EC 2.7.1.202). Catalysed by fructose PTS system EIIBC or EIIC component: RE92_03715.
* 2-Carboxy-2,5-dihydro-5-oxofuran-2-acetate <=> 2-Oxo-2,3-dihydrofuran-5-acetate. 2-Carboxy-2,5-dihydro-5-oxofuran-2-acetate <=> 2-Oxo-2,3-dihydrofuran-5-acetate + CO2 (R03470, EC 4.1.1.44). Catalysed by 4-carboxymuconolactone decarboxylase: RE92_03700.
* O-Phospho-L-serine <=> 3-Phosphonooxypyruvate. O-Phospho-L-serine + 2-Oxoglutarate <=> 3-Phosphonooxypyruvate + L-Glutamate (R04173, EC 2.6.1.52). Catalysed by phosphoserine aminotransferase: RE92_04560.
* 2,3,4,5-Tetrahydrodipicolinate <=> (2S,4S)-4-Hydroxy-2,3,4,5-tetrahydrodipicolinate. 2,3,4,5-Tetrahydrodipicolinate + NAD+ + H2O <=> (2S,4S)-4-Hydroxy-2,3,4,5-tetrahydrodipicolinate + NADH + H+ (R04198, EC 1.17.1.8). Catalysed by 4-hydroxy-tetrahydrodipicolinate reductase: RE92_22240.
* 2,3,4,5-Tetrahydrodipicolinate <=> (2S,4S)-4-Hydroxy-2,3,4,5-tetrahydrodipicolinate. 2,3,4,5-Tetrahydrodipicolinate + NADP+ + H2O <=> (2S,4S)-4-Hydroxy-2,3,4,5-tetrahydrodipicolinate + NADPH + H+ (R04199, EC 1.17.1.8). Catalysed by 4-hydroxy-tetrahydrodipicolinate reductase: RE92_22240.
* N-Succinyl-LL-2,6-diaminoheptanedioate <=> N-Succinyl-2-L-amino-6-oxoheptanedioate. N-Succinyl-LL-2,6-diaminoheptanedioate + 2-Oxoglutarate <=> N-Succinyl-2-L-amino-6-oxoheptanedioate + L-Glutamate (R04475, EC 2.6.1.17). Catalysed by acetylornithine/N-succinyldiaminopimelate aminotransferase: RE92_14340.
* 3-Sulfocatechol <=> 2-Hydroxymuconate. 3-Sulfocatechol + Oxygen + H2O <=> 2-Hydroxymuconate + Sulfite (R07795, EC 1.13.11.2). Catalysed by catechol 2,3-dioxygenase: RE92_23700.
* Parathion <=> Paraoxon. Parathion + [Reduced NADPH---hemoprotein reductase] + Oxygen <=> Paraoxon + [Oxidized NADPH---hemoprotein reductase] + Sulfur + H2O (R05259, EC 1.14.14.1). Catalysed by cytochrome P450 / NADPH-cytochrome P450 reductase: RE92_19680.
* Chloroacetaldehyde <=> Chloroacetic acid. Chloroacetaldehyde + NAD+ + H2O <=> Chloroacetic acid + NADH + H+ (R05286, EC 1.2.1.3). Catalysed by aldehyde dehydrogenase (NAD+): RE92_11300.
* Chloroacetic acid <=> Glycolate. Chloroacetic acid + H2O <=> Glycolate + Hydrochloric acid (R05287, EC 3.8.1.2). Catalysed by 2-haloacid dehalogenase: RE92_00350.
* trans-3-Chloro-2-propene-1-ol <=> trans-3-Chloroallyl aldehyde. trans-3-Chloro-2-propene-1-ol + NAD+ <=> trans-3-Chloroallyl aldehyde + NADH + H+ (R05233, EC 1.1.1.1). Catalysed by S-(hydroxymethyl)glutathione dehydrogenase / alcohol dehydrogenase: RE92_12390; acetaldehyde dehydrogenase / alcohol dehydrogenase: RE92_21475; alcohol dehydrogenase, propanol-preferring: RE92_00075, adhP.
* trans-3-Chloroallyl aldehyde <=> trans-3-Chloroacrylic acid. trans-3-Chloroallyl aldehyde + H2O <=> trans-3-Chloroacrylic acid + 2 H+ (R05237, EC 1.2.1.3). Catalysed by aldehyde dehydrogenase (NAD+): RE92_11300.
* cis-3-Chloro-2-propene-1-ol <=> cis-3-Chloroallyl aldehyde. cis-3-Chloro-2-propene-1-ol + NAD+ <=> cis-3-Chloroallyl aldehyde + NADH + H+ (R05234, EC 1.1.1.1). Catalysed by S-(hydroxymethyl)glutathione dehydrogenase / alcohol dehydrogenase: RE92_12390; acetaldehyde dehydrogenase / alcohol dehydrogenase: RE92_21475; alcohol dehydrogenase, propanol-preferring: RE92_00075, adhP.
* cis-3-Chloroallyl aldehyde <=> cis-3-Chloroacrylic acid. cis-3-Chloroallyl aldehyde + H2O <=> cis-3-Chloroacrylic acid + 2 H+ (R05238, EC 1.2.1.3). Catalysed by aldehyde dehydrogenase (NAD+): RE92_11300.
* 3-Vinylcatechol <=> 2-Hydroxy-6-oxoocta-2,4,7-trienoate. 3-Vinylcatechol + Oxygen <=> 2-Hydroxy-6-oxoocta-2,4,7-trienoate (R05404, EC 1.13.11.2). Catalysed by catechol 2,3-dioxygenase: RE92_23700.
* 4-Chlorocatechol <=> 5-Chloro-2-hydroxymuconic semialdehyde. 4-Chlorocatechol + Oxygen <=> 5-Chloro-2-hydroxymuconic semialdehyde (R05406, EC 1.13.11.2). Catalysed by catechol 2,3-dioxygenase: RE92_23700.
* D-Mannonate <=> 2-Dehydro-3-deoxy-D-gluconate. D-Mannonate <=> 2-Dehydro-3-deoxy-D-gluconate + H2O (R05606, EC 4.2.1.8). Catalysed by mannonate dehydratase: RE92_00185.
* 1-Hydroxymethylnaphthalene <=> 1-Naphthaldehyde. 1-Hydroxymethylnaphthalene + NAD+ <=> 1-Naphthaldehyde + NADH + H+ (R06917, EC 1.1.1.1). Catalysed by S-(hydroxymethyl)glutathione dehydrogenase / alcohol dehydrogenase: RE92_12390; acetaldehyde dehydrogenase / alcohol dehydrogenase: RE92_21475; alcohol dehydrogenase, propanol-preferring: RE92_00075, adhP.
* (2-Naphthyl)methanol <=> 2-Naphthaldehyde. (2-Naphthyl)methanol + NAD+ <=> 2-Naphthaldehyde + NADH + H+ (R06927, EC 1.1.1.1). Catalysed by S-(hydroxymethyl)glutathione dehydrogenase / alcohol dehydrogenase: RE92_12390; acetaldehyde dehydrogenase / alcohol dehydrogenase: RE92_21475; alcohol dehydrogenase, propanol-preferring: RE92_00075, adhP.
* 2-Phenylacetamide <=> Phenylacetic acid. 2-Phenylacetamide + H2O <=> Phenylacetic acid + Ammonia (R02540, EC 3.5.1.4). Catalysed by amidase: RE92_00140.
* 3-Hydroxy-5-oxohexanoate <=> 3-Hydroxy-5-oxohexanoyl-CoA. 3-Hydroxy-5-oxohexanoate + Acetyl-CoA <=> 3-Hydroxy-5-oxohexanoyl-CoA + Acetate (R07832, EC 2.8.3.8). Catalysed by acetate CoA/acetoacetate CoA-transferase alpha subunit: RE92_05835; acetate CoA/acetoacetate CoA-transferase beta subunit: RE92_05840.
* Benzamide <=> Benzoate. Benzamide + H2O <=> Benzoate + Ammonia (R05590, EC 3.5.1.4). Catalysed by amidase: RE92_00140.
* 2,4-Diamino-6-nitrotoluene <=> 2,4-Diamino-6-hydroxylaminotoluene (R08034, EC 1.2.7.1). Catalysed by pyruvate ferredoxin oxidoreductase alpha subunit: RE92_21865; pyruvate ferredoxin oxidoreductase gamma subunit: RE92_21860.
* Gallate <=> 1,2,3-Trihydroxybenzene. Gallate <=> 1,2,3-Trihydroxybenzene + CO2 (R03247, EC 4.1.1.59). Catalysed by gallate decarboxylase subunit D: RE92_18640.
* scyllo-Inositol <=> 2,4,6/3,5-Pentahydroxycyclohexanone. scyllo-Inositol + NADP+ <=> 2,4,6/3,5-Pentahydroxycyclohexanone + NADPH + H+ (R09954, EC 1.1.1.-). Catalysed by scyllo-inositol 2-dehydrogenase (NADP+): RE92_07345, RE92_23865.
* Methanesulfonic acid <=> Sulfite. Methanesulfonic acid + Reduced FMN + Oxygen <=> FMN + Sulfite + H2O + Formaldehyde (R10206, EC 1.14.14.34, 1.14.14.5). Catalysed by FMN reductase: RE92_01455.

Other genes on the map:
* RE92_13170: 5-keto-4-deoxyuronate isomerase [K01815; EC 5.3.1.17]
* RE92_22030: ferredoxin [K04755]
* RE92_18755: cupin [K26933; EC 4.2.99.25]

This pathway is Microbial metabolism in diverse environments - Paenibacillus polymyxa Sb3-1.
KEGG pathway ppoy01120

Modules complete in this genome:
* Formaldehyde assimilation, ribulose monophosphate pathway (M00345)
* Pentose phosphate pathway (Pentose phosphate cycle) (M00004)
* Pentose phosphate pathway, oxidative phase, glucose-6P => ribulose-5P (M00006)
* Pentose phosphate pathway, non-oxidative phase, fructose-6P => ribose-5P (M00007)
* Assimilatory nitrate reduction, nitrate => ammonia (M00531)
* Galacturonate degradation, bacteria, galacturonate => pyruvate + glyceraldehyde-3P (M00631)
* Phosphate acetyltransferase-acetate kinase pathway, acetyl-CoA => acetate (M00579)
* Pentose phosphate pathway, archaea, fructose-6P => ribose-5P (M00580)
* CAM (Crassulacean acid metabolism), dark (M00168)
* Nitrogen fixation, nitrogen => ammonia (M00175)
